A KEGG organism pathway
Organism: Corynebacterium sp. sy039 (Prokaryotes > Bacteria > Actinomycetota > Corynebacterium)
The steps and any description are KEGG's general ones. This genome's genes are matched to them by orthology.

Reactions
* Phosphatidate => CDP-diacylglycerol. CTP + Phosphatidate <=> Diphosphate + CDP-diacylglycerol (R01799, EC 2.7.7.41). Catalysed by phosphatidate cytidylyltransferase: FQV43_06365.
* sn-Glycero-3-phosphocholine => sn-Glycerol 3-phosphate + Choline. sn-Glycero-3-phosphocholine + H2O <=> Choline + sn-Glycerol 3-phosphate (R01030, EC 3.1.4.46). Catalysed by glycerophosphoryl diester phosphodiesterase: FQV43_08615, FQV43_09640.
* sn-Glycerol 3-phosphate <=> Glycerone phosphate. sn-Glycerol 3-phosphate + NAD+ <=> Glycerone phosphate + NADH + H+ (R00842, EC 1.1.1.94). Catalysed by glycerol-3-phosphate dehydrogenase (NAD(P)+): FQV43_04530.
* 1-Acyl-sn-glycerol 3-phosphate => Phosphatidate. Phosphatidate + CoA <=> 1-Acyl-sn-glycerol 3-phosphate + Acyl-CoA (R02241, EC 2.3.1.51). Catalysed by 1-acyl-sn-glycerol-3-phosphate acyltransferase: FQV43_07005.
* sn-Glycerol 3-phosphate <=> Glycerone phosphate. sn-Glycerol 3-phosphate + NADP+ <=> Glycerone phosphate + NADPH + H+ (R00844, EC 1.1.1.94). Catalysed by glycerol-3-phosphate dehydrogenase (NAD(P)+): FQV43_04530.
* sn-Glycerol 3-phosphate <=> Glycerone phosphate. sn-Glycerol 3-phosphate + FAD <=> Glycerone phosphate + FADH2 (R00848, EC 1.1.5.3). Catalysed by glycerol-3-phosphate dehydrogenase: FQV43_09565.
* Ethanolamine <=> Acetaldehyde. Ethanolamine <=> Acetaldehyde + Ammonia (R00749, EC 4.3.1.7). Catalysed by ethanolamine ammonia-lyase large subunit: FQV43_06575; ethanolamine ammonia-lyase small subunit: FQV43_06570.
* sn-Glycero-3-phosphoethanolamine => Ethanolamine + sn-Glycerol 3-phosphate. sn-Glycero-3-phosphoethanolamine + H2O <=> Ethanolamine + sn-Glycerol 3-phosphate (R01470, EC 3.1.4.46). Catalysed by glycerophosphoryl diester phosphodiesterase: FQV43_08615, FQV43_09640.
* CDP-diacylglycerol => Phosphatidylglycerophosphate. CDP-diacylglycerol + sn-Glycerol 3-phosphate <=> CMP + Phosphatidylglycerophosphate (R01801, EC 2.7.8.5). Catalysed by CDP-diacylglycerol---glycerol-3-phosphate 3-phosphatidyltransferase: pgsA (FQV43_06125).
* Phosphatidylglycerol => Cardiolipin. 2 Phosphatidylglycerol <=> Cardiolipin + Glycerol (R07390, EC 2.7.8.-). Catalysed by cardiolipin synthase A/B: cls (FQV43_00885).

The pathway described above: Glycerophospholipid metabolism - Corynebacterium sp. sy039
KEGG pathway cory00564
Class: Metabolism > Lipid metabolism
